Phenylalanine, tyrosine and tryptophan biosynthesis in an organism or community that the file does not name
Subsystem of P3_C10 (Mvgnu/glyclact), a genome-scale metabolic model of an organism or community that the file does not name. It holds 4 reactions and 3 genes.
The model file names no subsystems; reactions are grouped by the subsystem or pathway that their identifiers have in BiGG, VMH, KEGG or MetaCyc, so a group may be only a fragment of its pathway.

- Chorismate + Ammonium → Anthranilate + H2O + H+ + Pyruvate in the cytosol. Anthranilate synthase 2 (EC 4.1.3.27), encoded by DEICAJGL_04608 and DEICAJGL_04609.
- L-Glutamate + H+ + Prephenate ⇌ L-Arogenate + 2-Oxoglutarate in the cytosol. Prephenate transaminase, no gene assigned.
- 3-(4-Hydroxyphenyl)pyruvate + H+ ⇌ 4-Hydroxyphenylacetaldehyde + CO2 in the cytosol. C4HP, encoded by DEICAJGL_01594.
- 3-Dehydroshikimate + H+ + Nicotinamide adenine dinucleotide - reduced → Nicotinamide adenine dinucleotide + Shikimate in the cytosol. SKDH_1, no gene assigned.

Genes: DEICAJGL_04608, DEICAJGL_04609, DEICAJGL_01594